Starch and sucrose metabolism - Synechococcus sp. WH 7803
KEGG pathway syx00500
Organism: Synechococcus sp. WH 7803 (Prokaryotes > Bacteria > Cyanobacteriota > Synechococcus)
Derived from the reference map by orthology, which does not show that the pathway is active here.
Class: Metabolism > Carbohydrate metabolism

Glycogen biosynthesis, glucose-1P => glycogen/starch (module M00854, complete in this genome):
Step 1: D-Glucose 1-phosphate => UDP-glucose. UTP + D-Glucose 1-phosphate <=> Diphosphate + UDP-glucose (R00289, EC 2.7.7.9). Catalysed by UTP---glucose-1-phosphate uridylyltransferase: SynWH7803_2282.
Step 2: UDP-glucose => Amylose. Reaction R00292. No gene is listed for this step.
Step 3: From the substrate of step 1: D-Glucose 1-phosphate => ADP-glucose. ATP + D-Glucose 1-phosphate <=> Diphosphate + ADP-glucose (R00948, EC 2.7.7.27). Catalysed by glucose-1-phosphate adenylyltransferase: glgC (SynWH7803_1298).
Step 4: ADP-glucose => Amylose. ADP-glucose + Amylose <=> ADP + Amylose (R02421, EC 2.4.1.21). Catalysed by starch synthase: glgA (SynWH7803_1026).
Step 5: Amylose <=> Starch (R02110, EC 2.4.1.18). Catalysed by 1,4-alpha-glucan branching enzyme: Alpha-glycosidase of family GH13 (SynWH7803_0756); 1,4-alpha-glucan branching enzyme: SynWH7803_1587.

Glycogen degradation, glycogen => glucose-6P (module M00855, partly present):
Step 1: Starch => D-Glucose 1-phosphate. Starch + Orthophosphate <=> Amylose + D-Glucose 1-phosphate (R02111, EC 2.4.1.1). Catalysed by glycogen phosphorylase: Glycosyltransferase of family GT35 (SynWH7803_0208); 4-alpha-glucanotransferase: malQ (SynWH7803_1549).
Step 2: D-Glucose 1-phosphate <=> D-Glucose 6-phosphate (R08639, EC 5.4.2.2). Catalysed by phosphoglucomutase: pmg (SynWH7803_2164).

Further reactions:
  Starch => Maltodextrin. Starch + n H2O <=> (n+1) Maltodextrin (R11261, EC 3.2.1.68). Catalysed by isoamylase: SynWH7803_1930.
  D-Glucose => D-Glucose 6-phosphate. ATP + D-Glucose <=> ADP + D-Glucose 6-phosphate (R00299, EC 2.7.1.2). Catalysed by glucokinase: glk (SynWH7803_0774); glucokinase: SynWH7803_0763.
  D-Glucose 6-phosphate <=> D-Fructose 6-phosphate (R00771, EC 5.3.1.9). Catalysed by glucose-6-phosphate isomerase: pgi (SynWH7803_1259).
  Cellobiose => D-Glucose. Cellobiose + H2O <=> 2 D-Glucose (R00306, EC 3.2.1.21). Catalysed by beta-glucosidase: Beta-glycosidase of family GH3 (SynWH7803_2219).
  Cellodextrin => Cellobiose + D-Glucose. Cellodextrin + (n-2) H2O <=> (n-2) D-Glucose + Cellobiose (R02887, EC 3.2.1.21). Catalysed by beta-glucosidase: Beta-glycosidase of family GH3.
  Starch <=> Dextrin + Maltose (R02112, EC 3.2.1.1, 3.2.1.133). Catalysed by cyclomaltodextrinase / maltogenic alpha-amylase / neopullulanase: SynWH7803_0548; maltose alpha-D-glucosyltransferase / alpha-amylase: Alpha-glycosidase of family GH13 (SynWH7803_0545).
  Maltose <=> alpha,alpha-Trehalose (R01557, EC 5.4.99.16). Catalysed by maltose alpha-D-glucosyltransferase / alpha-amylase: Alpha-glycosidase of family GH13.
  Maltose => D-Glucose + Amylose. Amylose + n D-Glucose <=> n Maltose (R05196, EC 2.4.1.25). Catalysed by 4-alpha-glucanotransferase: malQ.
  Cyclomaltodextrin => Maltodextrin. Cyclomaltodextrin + H2O <=> Maltodextrin (R03122, EC 3.2.1.54). Catalysed by cyclomaltodextrinase / maltogenic alpha-amylase / neopullulanase: SynWH7803_0548.
  Maltodextrin => Maltose. Maltodextrin + H2O <=> Maltose (R11262, EC 3.2.1.1, 3.2.1.133). Catalysed by cyclomaltodextrinase / maltogenic alpha-amylase / neopullulanase: SynWH7803_0548; maltose alpha-D-glucosyltransferase / alpha-amylase: Alpha-glycosidase of family GH13.
  UDP-glucose => Sucrose 6'-phosphate. UDP-glucose + D-Fructose 6-phosphate <=> UDP + Sucrose 6'-phosphate (R00766, EC 2.4.1.14). Catalysed by sucrose-phosphate synthase: Glycosyltransferase of family GT4 (SynWH7803_2527).
  D-Fructose => D-Fructose 6-phosphate. ATP + D-Fructose <=> ADP + D-Fructose 6-phosphate (R00760, EC 2.7.1.4). Catalysed by fructokinase: csck (SynWH7803_0165).
  Sucrose <=> D-Fructose + D-Glucose 1-phosphate. Sucrose + Orthophosphate <=> D-Fructose + D-Glucose 1-phosphate (R00803, EC 2.4.1.7). Catalysed by sucrose phosphorylase: Alpha-glycosidase of family GH13 (SynWH7803_2474).
  beta-D-Glucoside => D-Glucose. beta-D-Glucoside + H2O <=> D-Glucose + ROH (R03527, EC 3.2.1.21). Catalysed by beta-glucosidase: Beta-glycosidase of family GH3.

Modules complete in this genome:
  Glycogen biosynthesis, glucose-1P => glycogen/starch (M00854)
